One carbon pool by folate in Lactobacillus acetotolerans DSM 20749 = JCM 3825
Subsystem of Lactobacillus acetotolerans DSM 20749 = JCM 3825 (Tjmoutinho/Lactobacillus), a genome-scale metabolic model of Lactobacillus acetotolerans DSM 20749 = JCM 3825. It holds 8 reactions and 5 genes.
The model file names no subsystems; reactions are grouped by the subsystem or pathway that their identifiers have in BiGG, VMH, KEGG or MetaCyc, so a group may be only a fragment of its pathway.

reaction | equation | compartment | EC | gene rule | PMID
rxn00907_c: 5,10-methylenetetrahydrofolate:NADP+ oxidoreductase | NADP + 5-10-Methylenetetrahydrofolate <=> NADPH + 5-10-Methenyltetrahydrofolate | cytosol | 1.5.1.5 | 1423714_._4_._peg_._1056 and 1423714_._4_._peg_._1056 | -
rxn01211_c: 5,10-Methenyltetrahydrofolate 5-hydrolase(decyclizing) | H2O + 5-10-Methenyltetrahydrofolate <=> H+ + 10-Formyltetrahydrofolate | cytosol | 3.5.4.9 | 1423714_._4_._peg_._830 or (1423714_._4_._peg_._1056 and 1423714_._4_._peg_._1056) | -
rxn00690_c: Formate:tetrahydrofolate ligase (ADP-forming) | ATP + Formate + Tetrahydrofolate <=> ADP + Phosphate + 10-Formyltetrahydrofolate | cytosol | 6.3.4.3 | 1423714_._4_._peg_._830 | -
rxn02283_c: 5-Formyltetrahydrofolate:L-glutamate N-formiminotransferase | L-Glutamate + 5-Formyltetrahydrofolate <=> H+ + Tetrahydrofolate + N-Formyl-L-glutamate | cytosol | 2.1.2.5 | 1423714_._4_._peg_._1045 | -
rxn00686_c: 5,6,7,8-Tetrahydrofolate:NADP+ oxidoreductase | NADP + Tetrahydrofolate <=> NADPH + H+ + Dihydrofolate | cytosol | 1.5.1.3 | 1423714_._4_._peg_._1473 | -
rxn01602_c: Dihydrofolate:NADP+ oxidoreductase | NADP + Dihydrofolate <=> NADPH + H+ + Folate | cytosol | 1.5.1.3 | 1423714_._4_._peg_._1473 | -
rxn01653_c: 5-Formyltetrahydrofolate cyclo-ligase (ADP-forming) | ATP + 5-Formyltetrahydrofolate => ADP + Phosphate + 5-10-Methenyltetrahydrofolate | cytosol | 6.3.3.2 | 1423714_._4_._peg_._898 | -
rxn04954_c: 5-methyltetrahydrofolate:NAD+ oxidoreductase | NADH + H+ + 5-10-Methylenetetrahydrofolate => NAD + 5-Methyltetrahydrofolate | cytosol | 1.5.1.20 | - | -